# Amino sugar and nucleotide sugar metabolism - Streptococcus pneumoniae P1031 (serotype 1)
KEGG pathway spp00520
Organism: Streptococcus pneumoniae P1031 (serotype 1) (Prokaryotes > Bacteria > Bacilli > Streptococcus)
Derived from the reference map by orthology, which does not show that the pathway is active here.
Class: Metabolism > Glycan biosynthesis and metabolism

UDP-MurNAc biosynthesis, Fru-6P => UDP-MurNAc (module M00995, complete in this genome):
Step 1: D-Fructose 6-phosphate => D-Glucosamine 6-phosphate. L-Glutamine + D-Fructose 6-phosphate <=> L-Glutamate + D-Glucosamine 6-phosphate (R00768, EC 2.6.1.16). Catalysed by glutamine---fructose-6-phosphate transaminase (isomerizing): glmS (SPP_0316).
Step 2: D-Glucosamine 6-phosphate <=> alpha-D-Glucosamine 1-phosphate. alpha-D-Glucosamine 1-phosphate <=> D-Glucosamine 6-phosphate (R02060, EC 5.4.2.10). Catalysed by phosphoglucosamine mutase: glmM (SPP_1583).
Step 3: alpha-D-Glucosamine 1-phosphate => N-Acetyl-alpha-D-glucosamine 1-phosphate. Acetyl-CoA + alpha-D-Glucosamine 1-phosphate <=> CoA + N-Acetyl-alpha-D-glucosamine 1-phosphate (R05332, EC 2.3.1.157). Catalysed by bifunctional UDP-N-acetylglucosamine pyrophosphorylase / glucosamine-1-phosphate N-acetyltransferase: glmU (SPP_0994).
Step 4: N-Acetyl-alpha-D-glucosamine 1-phosphate => UDP-N-acetyl-alpha-D-glucosamine. UTP + N-Acetyl-alpha-D-glucosamine 1-phosphate <=> Diphosphate + UDP-N-acetyl-alpha-D-glucosamine (R00416, EC 2.7.7.23). Catalysed by bifunctional UDP-N-acetylglucosamine pyrophosphorylase / glucosamine-1-phosphate N-acetyltransferase: glmU.
Step 5: UDP-N-acetyl-alpha-D-glucosamine => UDP-N-acetyl-3-(1-carboxyvinyl)-D-glucosamine. Phosphoenolpyruvate + UDP-N-acetyl-alpha-D-glucosamine <=> UDP-N-acetyl-3-(1-carboxyvinyl)-D-glucosamine + Orthophosphate (R00660, EC 2.5.1.7). Catalysed by UDP-N-acetylglucosamine 1-carboxyvinyltransferase: murA1 (SPP_1087), murA2 (SPP_1986).
Step 6: UDP-N-acetyl-3-(1-carboxyvinyl)-D-glucosamine => UDP-N-acetylmuramate. UDP-N-acetylmuramate + NAD+ <=> UDP-N-acetyl-3-(1-carboxyvinyl)-D-glucosamine + NADH + H+ (R03191, EC 1.3.1.98). Catalysed by UDP-N-acetylmuramate dehydrogenase: murB (SPP_1409). Alternatively: UDP-N-acetylmuramate + NADP+ <=> UDP-N-acetyl-3-(1-carboxyvinyl)-D-glucosamine + NADPH + H+ (R03192, EC 1.3.1.98). Catalysed by UDP-N-acetylmuramate dehydrogenase: murB.

UDP-Glc biosynthesis, Glc => UDP-Glc (module M00549, complete in this genome):
Step 1: alpha-D-Glucose => alpha-D-Glucose 6-phosphate. ATP + alpha-D-Glucose <=> ADP + alpha-D-Glucose 6-phosphate (R01786, EC 2.7.1.2). Catalysed by glucokinase: SPP_0689.
Step 2: alpha-D-Glucose 6-phosphate <=> D-Glucose 1-phosphate. D-Glucose 1-phosphate <=> alpha-D-Glucose 6-phosphate (R00959, EC 5.4.2.2). Catalysed by phosphoglucomutase: SPP_1518.
Step 3: D-Glucose 1-phosphate <=> UDP-glucose. UTP + D-Glucose 1-phosphate <=> Diphosphate + UDP-glucose (R00289, EC 2.7.7.9). Catalysed by UTP--glucose-1-phosphate uridylyltransferase: galU (SPP_2147).

UDP-Gal biosynthesis, Gal => UDP-Gal (module M00554, complete in this genome):
Step 1: alpha-D-Galactose => alpha-D-Galactose 1-phosphate. ATP + alpha-D-Galactose <=> ADP + alpha-D-Galactose 1-phosphate (R01092, EC 2.7.1.6). Catalysed by galactokinase: galK (SPP_1853).
Step 2: alpha-D-Galactose 1-phosphate <=> UDP-alpha-D-galactose. UDP-glucose + alpha-D-Galactose 1-phosphate <=> D-Glucose 1-phosphate + UDP-alpha-D-galactose (R00955, EC 2.7.7.12). Catalysed by UDPglucose--hexose-1-phosphate uridylyltransferase: galT (SPP_1852).

UDP-GlcA/GalA biosynthesis, UDP-Glc => UDP-GlcA => UDP-GalA (module M00999, complete in this genome):
Step 1: UDP-glucose => UDP-glucuronate. UDP-glucose + H2O + 2 NAD+ <=> UDP-glucuronate + 2 NADH + 2 H+ (R00286, EC 1.1.1.22). Catalysed by UDPglucose 6-dehydrogenase: SPP_0210, SPP_0393.
Step 2: UDP-glucuronate <=> UDP-D-galacturonate (R01385, EC 5.1.3.6). Catalysed by UDP-glucuronate 4-epimerase: SPP_0392.

Further reactions:
* D-Fructose 6-phosphate <=> D-Mannose 6-phosphate. D-Mannose 6-phosphate <=> D-Fructose 6-phosphate (R00772, EC 5.3.1.8). Catalysed by mannose-6-phosphate isomerase: manA (SPP_0748).
* UDP-glucose <=> UDP-alpha-D-galactose (R00291, EC 5.1.3.2). Catalysed by UDP-glucose 4-epimerase: galE2 (SPP_1628), galE1 (SPP_1067).
* D-Glucosamine 6-phosphate => D-Fructose 6-phosphate. D-Glucosamine 6-phosphate + H2O <=> D-Fructose 6-phosphate + Ammonia (R00765, EC 3.5.99.6). Catalysed by glucosamine-6-phosphate deaminase: SPP_1434.
* N-Acetyl-D-mannosamine 6-phosphate <=> N-Acetyl-D-glucosamine 6-phosphate. N-Acetyl-D-glucosamine 6-phosphate <=> N-Acetyl-D-mannosamine 6-phosphate (R02087, EC 5.1.3.9). Catalysed by N-acylglucosamine-6-phosphate 2-epimerase: SPP_1702, SPP_1359.
* N-Acetyl-D-glucosamine 6-phosphate => D-Glucosamine 6-phosphate. N-Acetyl-D-glucosamine 6-phosphate + H2O <=> D-Glucosamine 6-phosphate + Acetate (R02059, EC 3.5.1.25). Catalysed by N-acetylglucosamine-6-phosphate deacetylase: nagA (SPP_2094).
* Chitobiose => N-Acetyl-D-glucosamine. Chitobiose + H2O <=> 2 N-Acetyl-D-glucosamine (R00022, EC 3.2.1.52). Catalysed by hexosaminidase: SPP_0122, SPP_2192.
* alpha-D-Glucose 6-phosphate <=> beta-D-Fructose 6-phosphate (R02740, EC 5.3.1.9). Catalysed by glucose-6-phosphate isomerase: pgi (SPP_2125).
* alpha-D-Glucose 6-phosphate <=> D-Fructose 6-phosphate (R13199, EC 5.3.1.9). Catalysed by glucose-6-phosphate isomerase: pgi.
* D-Glucose 1-phosphate <=> ADP-glucose. ATP + D-Glucose 1-phosphate <=> Diphosphate + ADP-glucose (R00948, EC 2.7.7.27). Catalysed by glucose-1-phosphate adenylyltransferase: glgD (SPP_1128), glgC (SPP_1127).
* D-Mannose => D-Mannose 6-phosphate. Protein N(pi)-phospho-L-histidine + D-Mannose <=> Protein histidine + D-Mannose 6-phosphate (R02630, EC 2.7.1.191). Catalysed by mannose PTS system EIIA component: SPP_0128, SPP_2215; mannose PTS system EIIAB component: SPP_0333; mannose PTS system EIIC component: SPP_0332, SPP_2213, SPP_0126; mannose PTS system EIID component: SPP_0127, SPP_0331, SPP_2212.
* D-Fructose => D-Fructose 6-phosphate. ATP + D-Fructose <=> ADP + D-Fructose 6-phosphate (R00760, EC 2.7.1.4). Catalysed by fructokinase: SPP_1737.
* D-Glucose => alpha-D-Glucose 6-phosphate. Protein N(pi)-phospho-L-histidine + D-Glucose <=> Protein histidine + alpha-D-Glucose 6-phosphate (R02738, EC 2.7.1.199). Catalysed by glucose PTS system EIICB or EIICBA component: SPP_1701.

Other genes on the map:
* SPP_1694: N-acetylneuraminate lyase [K01639; EC 4.1.3.3]
* SPP_1350: N-acetylneuraminate lyase [K01639; EC 4.1.3.3]

Modules complete in this genome:
* UDP-Glc biosynthesis, Glc => UDP-Glc (M00549)
* UDP-Gal biosynthesis, Gal => UDP-Gal (M00554)
* UDP-GlcNAc biosynthesis, prokaryotes, Fru-6P => UDP-GlcNAc (M00909)
* UDP-MurNAc biosynthesis, Fru-6P => UDP-MurNAc (M00995)
* UDP-GlcA/GalA biosynthesis, UDP-Glc => UDP-GlcA => UDP-GalA (M00999)
